One subsystem of EromaleaeSJ2008 (maureencarey/paradigm), a genome-scale metabolic model of an organism or community that the file does not name: 7 reactions and 1 gene.
The model file names no subsystems; reactions are grouped by the subsystem or pathway that their identifiers have in BiGG, VMH, KEGG or MetaCyc, so a group may be only a fragment of its pathway.

1. Phosphatidylserine transport via ABC system (n-C14:0, periplasm)
   ATP [cytosol] + H2O [cytosol] + Phosphatidylserine (ditetradecanoyl, n-C14:0) [cytosol] => ADP [cytosol] + H+ [cytosol] + Phosphate [cytosol] + Phosphatidylserine (ditetradecanoyl, n-C14:0) [periplasm]
   Genes: EROM_011250-t26_1-p1

2. Phosphatidylserine transport via ABC system (n-C18:0, periplasm)
   ATP [cytosol] + H2O [cytosol] + Phosphatidylserine (dioctadecanoyl, n-C18:0) [cytosol] => ADP [cytosol] + H+ [cytosol] + Phosphate [cytosol] + Phosphatidylserine (dioctadecanoyl, n-C18:0) [periplasm]
   Genes: EROM_011250-t26_1-p1

3. Phosphatidylserine transport via ABC system (n-C14:1, periplasm)
   ATP [cytosol] + H2O [cytosol] + Phosphatidylserine (ditetradec-7-enoyl, n-C14:1) [cytosol] => ADP [cytosol] + H+ [cytosol] + Phosphate [cytosol] + Phosphatidylserine (ditetradec-7-enoyl, n-C14:1) [periplasm]
   Genes: EROM_011250-t26_1-p1

4. Phosphatidylserine transport via ABC system (n-C16:1, periplasm)
   ATP [cytosol] + H2O [cytosol] + Phosphatidylserine (dihexadec-9-enoyl, n-C16:1) [cytosol] => ADP [cytosol] + H+ [cytosol] + Phosphate [cytosol] + Phosphatidylserine (dihexadec-9-enoyl, n-C16:1) [periplasm]
   Genes: EROM_011250-t26_1-p1

5. Phosphatidylserine transport via ABC system (n-C12:0, periplasm)
   ATP [cytosol] + H2O [cytosol] + Phosphatidylserine (didodecanoyl, n-C12:0) [cytosol] => ADP [cytosol] + H+ [cytosol] + Phosphate [cytosol] + Phosphatidylserine (didodecanoyl, n-C12:0) [periplasm]
   Genes: EROM_011250-t26_1-p1

6. Phosphatidylserine transport via ABC system (n-C16:0, periplasm)
   ATP [cytosol] + H2O [cytosol] + Phosphatidylserine (dihexadecanoyl, n-C16:0) [cytosol] => ADP [cytosol] + H+ [cytosol] + Phosphate [cytosol] + Phosphatidylserine (dihexadecanoyl, n-C16:0) [periplasm]
   Genes: EROM_011250-t26_1-p1

7. Phosphatidylserine transport via ABC system (n-C18:1, periplasm)
   ATP [cytosol] + H2O [cytosol] + Phosphatidylserine (dioctadec-11-enoyl, n-C18:1) [cytosol] => ADP [cytosol] + H+ [cytosol] + Phosphate [cytosol] + Phosphatidylserine (dioctadec-11-enoyl, n-C18:1) [periplasm]
   Genes: EROM_011250-t26_1-p1

Subsystem: Transport, Inner Membrane